2024_论文复原 (nk17111025-hub/ATCC23270-GEM): Cysteine Metabolism
Organism: an organism or community that the file does not name
6 reactions and 7 genes.
The model file names no subsystems; reactions are grouped by the subsystem or pathway that their identifiers have in BiGG, VMH, KEGG or MetaCyc, so a group may be only a fragment of its pathway.

reaction | equation | compartment | EC | gene rule | PMID
ADSK: adenylyl-sulfate kinase | ATP + Adenylylsulfate <=> h + ADP + 3-Phosphoadenylyl_sulfate | cytosol | 2.7.1.25 | AFE_0539 | -
PAPSR: 3-phospho-adenylylsulfate reductase | 2 h + 3-Phosphoadenylyl_sulfate + Thioredoxin_1 => PAP + Sulfite + Thioredoxin 1 disulfide | cytosol | 1.8.4.8 | AFE_3123 | -
BPNT: 3,5-bisphosphate nucleotidase | H2O + PAP => Orthophosphate + AMP | cytosol | 3.1.3.7, 3.1.3.97 | AFE_2973 | -
AMPTASECG: alanyl aminopeptidase (cys-gly) | H2O + Cys-Gly <=> L-Cysteine + Glycine | cytosol | 3.4.11.1, 3.4.11.2, 3.4.11.23 | AFE_1873 | -
SERAT: serine O-acetyltransferase | Acetyl-CoA + L-Serine <=> CoA + O3-Acetyl-L-serine | cytosol | 2.3.1.30 | AFE_1505 and AFE_0671 | -
CYSS: cysteine synthase | O3-Acetyl-L-serine + H2S => h + Acetate + L-Cysteine | cytosol | 2.5.1.47, 2.5.1.65 | AFE_2832 | -

Genes: AFE_0539, AFE_1873, AFE_2973, AFE_2832, AFE_3123, AFE_1505, AFE_0671